Histidine metabolism in Dictyoglomus turgidum (strain Z-1310 / DSM 6724)
Subsystem of Path2Models BMID000000140352, a genome-scale metabolic model of Dictyoglomus turgidum (strain Z-1310 / DSM 6724). It holds 10 reactions and 17 genes.
The model assigns no subsystems; reactions are grouped by the KEGG pathway of their KEGG reaction, so a group may be only a fragment of its pathway. Arrows are two-way because the pipeline did not curate directions.

1. 1-(5-phospho-D-ribosyl)-ATP:diphosphate phospho-alpha-D-ribosyl-transferase (MNXR55088_i), EC 2.4.2.17
   ATP + 5-phosphoribosyl diphosphate <=> diphosphate(3-) + 1-(5-phospho-D-ribosyl)-ATP  (intracellular)
   Genes: Dtur_1119 or Dtur_1120 or MetaCyc_GH4F_1146_MONOMER

2. Phosphoribosyl-ATP pyrophosphohydrolase (MNXR4426_i), EC 3.6.1.31
   H(+) + diphosphate(3-) + 1-(5-phosphoribosyl)-5'-AMP <=> 1-(5-phospho-D-ribosyl)-ATP + H2O  (intracellular)
   Genes: Dtur_1127 or MetaCyc_GH4F_1153_MONOMER

3. 5-Amino-2-oxopentanoate:2-oxoglutarate aminotransferase (MNXR31722_i), EC 2.6.1.9
   3-(imidazol-4-yl)-2-oxopropyl phosphate(2-) + L-glutamate <=> L-histidinol phosphate(1-) + 2-oxoglutarate  (intracellular)
   Genes: Dtur_1122 or MetaCyc_GH4F_1148_MONOMER

4. L-Histidinol-phosphate phosphohydrolase (MNXR2969_i), EC 3.1.3.15
   L-histidinol(1+) + phosphate <=> L-histidinol phosphate(1-) + H2O  (intracellular)
   Genes: Dtur_0185 or MetaCyc_GH4F_1149_MONOMER

5. D-erythro-1-(Imidazol-4-yl)glycerol 3-phosphate hydro-lyase (MNXR3090_i), EC 4.2.1.19
   3-(imidazol-4-yl)-2-oxopropyl phosphate(2-) + H2O <=> D-erythro-1-(imidazol-4-yl)glycerol 3-phosphate(2-)  (intracellular)
   Genes: Dtur_1123 or MetaCyc_GH4F_1149_MONOMER

6. R04558 (MNXR31741_i), EC 2.4.2.-, 4.1.3.-
   H(+) + D-erythro-1-(imidazol-4-yl)glycerol 3-phosphate(2-) + 5-amino-1-(5-phospho-D-ribosyl)imidazole-4-carboxamide(2-) + L-glutamate <=> 5-[(5-phospho-1-deoxy-D-ribulos-1-ylimino)methylamino]-1-(5-phospho-D-ribosyl)imidazole-4-carboxamide + L-glutamine zwitterion  (intracellular)
   Genes: Dtur_1126 or Dtur_1124 or MetaCyc_GH4F_1152_MONOMER

7. N-(5'-Phospho-D-ribosylformimino)-5-amino-1- (5''-phospho-D-ribosyl)-4-imidazolecarboxamide ketol-isomerase (MNXR4439_i), EC 5.3.1.16
   1-(5-phospho-D-ribosyl)-5-[(5-phospho-D-ribosylamino)methylideneamino]imidazole-4-carboxamide(4-) <=> 5-[(5-phospho-1-deoxy-D-ribulos-1-ylimino)methylamino]-1-(5-phospho-D-ribosyl)imidazole-4-carboxamide  (intracellular)
   Genes: Dtur_1125 or MetaCyc_GH4F_1151_MONOMER

8. 1-(5-phospho-D-ribosyl)-AMP 1,6-hydrolase (MNXR4424_i), EC 3.5.4.19
   1-(5-phospho-D-ribosyl)-5-[(5-phospho-D-ribosylamino)methylideneamino]imidazole-4-carboxamide(4-) <=> 1-(5-phosphoribosyl)-5'-AMP + H2O  (intracellular)
   Genes: Dtur_1127 or MetaCyc_GH4F_1153_MONOMER

9. L-histidinal:NAD+ oxidoreductase (MNXR59227_i), EC 1.1.1.23
   H2O + L-histidinal + NAD(+) <=> 2 H(+) + NADH(2-) + L-histidine zwitterion  (intracellular)
   Genes: Dtur_1121 or MetaCyc_GH4F_1147_MONOMER

10. L-Histidinol:NAD+ oxidoreductase (MNXR58251_i), EC 1.1.1.23
   H(+) + NADH(2-) + L-histidinal <=> L-histidinol(1+) + NAD(+)  (intracellular)
   Genes: Dtur_1121 or MetaCyc_GH4F_1147_MONOMER

Genes: Dtur_1119, Dtur_1120, MetaCyc_GH4F_1146_MONOMER, Dtur_1121, MetaCyc_GH4F_1147_MONOMER, Dtur_0185, MetaCyc_GH4F_1149_MONOMER, Dtur_1122, MetaCyc_GH4F_1148_MONOMER, Dtur_1123, Dtur_1125, MetaCyc_GH4F_1151_MONOMER, Dtur_1127, MetaCyc_GH4F_1153_MONOMER, Dtur_1126, Dtur_1124, MetaCyc_GH4F_1152_MONOMER